Path2Models BMID000000140975: Carbon fixation in photosynthetic organisms
Organism: Thermosynechococcus elongatus (strain BP-1)
19 reactions and 18 genes.
The model assigns no subsystems; reactions are grouped by the KEGG pathway of their KEGG reaction, so a group may be only a fragment of its pathway. Arrows are two-way because the pipeline did not curate directions.

1. D-fructose-1,6-bisphosphate D-glyceraldehyde-3-phosphate-lyase (glycerone-phosphate-forming), EC 4.1.2.13
   D-fructofuranose 1,6-bisphosphate(4-) <-> D-glyceraldehyde 3-phosphate + glycerone phosphate  (intracellular)
   Genes: tlr0376

2. D-glyceraldehyde-3-phosphate:NAD+ oxidoreductase (phosphorylating), EC 1.2.1.12, 1.2.1.13, 1.2.1.59
   H(+) + NADH(2-) + 3-phosphonato-D-glyceroyl phosphate(4-) <-> D-glyceraldehyde 3-phosphate + NAD(+) + phosphate  (intracellular)
   Genes: tll0043 or tll1466

3. D-glyceraldehyde-3-phosphate aldose-ketose-isomerase, EC 5.3.1.1
   glycerone phosphate <-> D-glyceraldehyde 3-phosphate  (intracellular)
   Genes: tlr0966

4. D-glyceraldehyde-3-phosphate:NADP+ oxidoreductase (phosphorylating), EC 1.2.1.13, 1.2.1.59
   H(+) + 3-phosphonato-D-glyceroyl phosphate(4-) + NADPH <-> NADP(+) + D-glyceraldehyde 3-phosphate + phosphate  (intracellular)
   Genes: tll1466 or tll0043

5. Sedoheptulose-7-phosphate:D-glyceraldehyde-3-phosphate glycolaldehyde transferase, EC 2.2.1.1
   sedoheptulose 7-phosphate(2-) + D-glyceraldehyde 3-phosphate <-> D-xylulose 5-phosphate(2-) + D-ribose 5-phosphate  (intracellular)
   Genes: tll1870

6. D-ribose-5-phosphate aldose-ketose-isomerase, EC 5.3.1.20, 5.3.1.6
   D-ribulose 5-phosphate(2-) <-> D-ribose 5-phosphate  (intracellular)
   Genes: tll1273

7. D-Ribulose-5-phosphate 3-epimerase, EC 5.1.3.1
   D-xylulose 5-phosphate(2-) <-> D-ribulose 5-phosphate(2-)  (intracellular)
   Genes: tll2369

8. ATP:D-ribulose-5-phosphate 1-phosphotransferase, EC 2.7.1.19
   H(+) + D-ribulose 1,5-bisphosphate(4-) + ADP <-> D-ribulose 5-phosphate(2-) + ATP  (intracellular)
   Genes: tll1914

9. D-Fructose 6-phosphate:D-glyceraldehyde-3-phosphate glycolaldehyde transferase, EC 2.2.1.1
   D-xylulose 5-phosphate(2-) + D-erythrose 4-phosphate(2-) <-> D-glyceraldehyde 3-phosphate + beta-D-fructofuranose 6-phosphate(2-)  (intracellular)
   Genes: tll1870

10. D-Fructose-1,6-bisphosphate 1-phosphohydrolase, EC 3.1.3.11
   H2O + D-fructofuranose 1,6-bisphosphate(4-) <-> beta-D-fructofuranose 6-phosphate(2-) + phosphate  (intracellular)
   Genes: tll0541 or tll1276 or tll1316

11. (S)-malate:NAD+ oxidoreductase (decarboxylating), EC 1.1.1.38, 1.1.1.39, 1.1.1.40, 4.1.1.3
   NAD(+) + (S)-malate <-> NADH(2-) + CO(2) + pyruvate  (intracellular)
   Genes: tll1440

12. phosphate:oxaloacetate carboxy-lyase (adding phosphate;phosphoenolpyruvate-forming), EC 4.1.1.31
   H(+) + oxaloacetate + phosphate <-> CO(2) + H2O + phosphoenolpyruvate  (intracellular)
   Genes: tll1912

13. 3-phospho-D-glycerate carboxy-lyase (dimerizing; D-ribulose-1,5-bisphosphate-forming), EC 4.1.1.39
   2 H(+) + 2 3-phospho-D-glycerate <-> D-ribulose 1,5-bisphosphate(4-) + CO(2) + H2O  (intracellular)
   Genes: tll1504 or tll1506

14. ATP:oxaloacetate carboxy-lyase (transphosphorylating;phosphoenolpyruvate-forming), EC 4.1.1.49
   CO(2) + ADP + phosphoenolpyruvate <-> ATP + oxaloacetate  (intracellular)
   Genes: tll1912

15. L-Aspartate:2-oxoglutarate aminotransferase, EC 2.6.1.1
   oxaloacetate + L-glutamate <-> 2-oxoglutarate + L-aspartate(1-)  (intracellular)
   Genes: tll2357

16. L-Alanine:2-oxoglutarate aminotransferase, EC 2.6.1.2
   pyruvate + L-glutamate <-> 2-oxoglutarate + L-alanine zwitterion  (intracellular)
   Genes: tlr2107 or tll2357

17. Sedoheptulose 1,7-bisphosphate D-glyceraldehyde-3-phosphate-lyase, EC 4.1.2.-, 4.1.2.13
   D-erythrose 4-phosphate(2-) + glycerone phosphate <-> sedoheptulose 1,7-bisphosphate(4-)  (intracellular)
   Genes: tlr0376

18. Sedoheptulose 1,7-bisphosphate 1-phosphohydrolase, EC 3.1.3.11, 3.1.3.37
   sedoheptulose 7-phosphate(2-) + phosphate <-> sedoheptulose 1,7-bisphosphate(4-) + H2O  (intracellular)
   Genes: tll1276

19. ATP:3-phospho-D-glycerate 1-phosphotransferase, EC 2.7.2.3
   3-phosphonato-D-glyceroyl phosphate(4-) + ADP <-> 3-phospho-D-glycerate + ATP  (intracellular)
   Genes: tll2268

Genes: tlr0376, tll0043, tll1466, tlr0966, tll0541, tll1276, tll1316, tll2268, tll1870, tll1273, tll2369, tll2357, tll1912, tll1440, tll1914, tll1504, tll1506, tlr2107